One subsystem of pfal (Chenmengpin/computational-biology), a genome-scale metabolic model of Plasmodium falciparum 3D7: 5 reactions and 2 genes.

reaction | equation | compartment | EC | gene rule | PMID
glycerol-3-phosphateacyltransferase(C16:0) | Glycerol3-phosphate + Palmitoyl-CoA(n-C16:0CoA) -> lysophosphatidic acid(plasmodium,C16:0) + CoenzymeA | cytosol | - | GAT [PF3D7_1212500] or G3PAT [PF3D7_1318200] | -
glycerol-3-phosphateacyltransferase(C18:0) | Glycerol3-phosphate + Stearoyl-CoA(n-C18:0CoA) -> lysophosphatidic acid(plasmodium,C18:0) + CoenzymeA | cytosol | - | GAT [PF3D7_1212500] or G3PAT [PF3D7_1318200] | -
glycerol-3-phosphateacyltransferase(C18:1) | Glycerol3-phosphate + Octadecenoyl-CoA(n-C18:1CoA) -> lysophosphatidic acid(plasmodium,C18:1) + CoenzymeA | cytosol | - | GAT [PF3D7_1212500] or G3PAT [PF3D7_1318200] | -
glycerol-3-phosphateacyltransferase(C18:2) | Glycerol3-phosphate + linoleiccoenzymeA -> lysophosphatidic acid(plasmodium,C18:2) + CoenzymeA | cytosol | - | GAT [PF3D7_1212500] or G3PAT [PF3D7_1318200] | -
glycerol-3-phosphate acyl transferase(C20:4) | C20:4-CoA + Glycerol3-phosphate -> lysophosphatidic acid(plasmodium,C20:4) + CoenzymeA | cytosol | - | GAT [PF3D7_1212500] or G3PAT [PF3D7_1318200] | -

Subsystem: Phospholipid Biosynthesis;Fatty acid synthesis;Phosphatidyl ethanolamine and phosphatidyl serine metabolism